A KEGG organism pathway
Organism: Bacillus albus (Prokaryotes > Bacteria > Bacilli > Bacillus) (part 6 of 8)
The steps and any description are KEGG's general ones. This genome's genes are matched to them by orthology.

## Further reactions
  Ammonia <=> Carbamoyl phosphate. ATP + Ammonia + HCO3- <=> ADP + Carbamoyl phosphate + H2O (R00150, EC 2.7.2.2). Catalysed by carbamate kinase: arcC (QRY64_04440).
  L-Aspartate <=> D-Aspartate (R00491, EC 5.1.1.13). Catalysed by aspartate racemase: QRY64_15365.
  Acetate <=> Acetyl adenylate. ATP + Acetate <=> Diphosphate + Acetyl adenylate (R00316, EC 6.2.1.1). Catalysed by acetyl-CoA synthetase: QRY64_14815, QRY64_26150, acsA.
  Acetyl adenylate <=> Acetyl-CoA. Acetyl adenylate + CoA <=> AMP + Acetyl-CoA (R00236, EC 6.2.1.1). Catalysed by acetyl-CoA synthetase: QRY64_14815, QRY64_26150, acsA.
  Acetaldehyde <=> Acetate. Acetaldehyde + NAD+ + H2O <=> Acetate + NADH + H+ (R00710, EC 1.2.1.3). Catalysed by aldehyde dehydrogenase (NAD+): QRY64_08855, QRY64_16255, dhaS.
  Acetaldehyde <=> Phosphonoacetaldehyde. Phosphonoacetaldehyde + H2O <=> Acetaldehyde + Orthophosphate (R00747, EC 3.11.1.1). Catalysed by phosphonoacetaldehyde hydrolase: QRY64_09055.
  Pyruvate <=> (R)-Lactate. (R)-Lactate + 2 Ferricytochrome c <=> Pyruvate + 2 Ferrocytochrome c + 2 H+ (R00197, EC 1.1.2.4). Catalysed by D-lactate dehydrogenase (cytochrome): QRY64_20205.
  Pyruvate <=> Acetyl-CoA. Acetyl-CoA + Formate <=> CoA + Pyruvate (R00212, EC 2.3.1.54). Catalysed by formate C-acetyltransferase: pflB (QRY64_04845).
  Pyruvate <=> (S)-Lactate. (S)-Lactate + NAD+ <=> Pyruvate + NADH + H+ (R00703, EC 1.1.1.27). Catalysed by L-lactate dehydrogenase: QRY64_11745, QRY64_27290.
  Pyruvate <=> L-Cysteine. L-Cysteine + H2O <=> Hydrogen sulfide + Pyruvate + Ammonia (R00782, EC 4.4.1.1, 4.4.1.13). Catalysed by cysteine-S-conjugate beta-lyase: metC; cysteine-S-conjugate beta-lyase: QRY64_27485; cystathionine gamma-lyase / homocysteine desulfhydrase: QRY64_24755.
  L-Cystine <=> Thiocysteine. L-Cystine + H2O <=> Pyruvate + Ammonia + Thiocysteine (R02408, EC 4.4.1.1, 4.4.1.13). Catalysed by cysteine-S-conjugate beta-lyase: metC; cysteine-S-conjugate beta-lyase: QRY64_27485; cystathionine gamma-lyase / homocysteine desulfhydrase: QRY64_24755.
  L-Cysteate <=> 3-Sulfopyruvate. L-Cysteate + 2-Oxoglutarate <=> 3-Sulfopyruvate + L-Glutamate (R02433, EC 2.6.1.1). Catalysed by aspartate aminotransferase: aspB.
  Pyruvate <=> D-Alanine. D-Alanine + 2-Oxoglutarate <=> Pyruvate + D-Glutamate (R01148, EC 2.6.1.21). Catalysed by D-alanine transaminase: dat, QRY64_28885.
  D-Alanine <=> D-Alanyl-D-alanine. ATP + 2 D-Alanine <=> ADP + Orthophosphate + D-Alanyl-D-alanine (R01150, EC 6.3.2.4). Catalysed by D-alanine-D-alanine ligase: QRY64_03645, ddlB (QRY64_15170).
  D-Alanine <=> O-D-Alanyl-poly(ribitol phosphate). ATP + D-Alanine + Poly(ribitol phosphate) <=> AMP + Diphosphate + O-D-Alanyl-poly(ribitol phosphate) (R02718, EC 6.1.1.13). Catalysed by D-alanine--poly(phosphoribitol) ligase subunit 1: dltA (QRY64_09290); D-alanine--poly(phosphoribitol) ligase subunit 2: dltC (QRY64_00935), dltC (QRY64_09280).
  Pyruvate <=> D-Alanine. D-Amino acid + Pyruvate <=> 2-Oxo acid + D-Alanine (R01344, EC 2.6.1.21). Catalysed by D-alanine transaminase: dat, QRY64_28885.
  Pyruvate <=> Mercaptopyruvate. Mercaptopyruvate + Thioredoxin <=> Hydrogen sulfide + Pyruvate + Thioredoxin disulfide (R03105, EC 2.8.1.2). Catalysed by thiosulfate/3-mercaptopyruvate sulfurtransferase: QRY64_10290.
  L-Cysteine <=> D-Cysteine (R00903, EC 5.1.1.10). Catalysed by amino-acid racemase: QRY64_13410, QRY64_26725.
  D-Cysteine <=> Pyruvate. D-Cysteine + H2O <=> Hydrogen sulfide + Ammonia + Pyruvate (R01874, EC 4.4.1.15). Catalysed by D-cysteine desulfhydrase: QRY64_18430.
  3-Sulfinylpyruvate <=> 3-Sulfino-L-alanine. 3-Sulfino-L-alanine + 2-Oxoglutarate <=> 3-Sulfinylpyruvate + L-Glutamate (R02619, EC 2.6.1.1). Catalysed by aspartate aminotransferase: aspB.
  L-Cysteine + [Enzyme]-cysteine <=> [Enzyme]-S-sulfanylcysteine. [Enzyme]-cysteine + L-Cysteine <=> [Enzyme]-S-sulfanylcysteine + L-Alanine (R07460, EC 2.8.1.7). Catalysed by cysteine desulfurase: dndA (QRY64_07200), QRY64_24880, QRY64_25050, QRY64_26165.
  Taurine <=> Sulfoacetaldehyde. Taurine + Pyruvate <=> Sulfoacetaldehyde + L-Alanine (R05652, EC 2.6.1.77). Catalysed by taurine-pyruvate aminotransferase: QRY64_10475.
  Mercaptopyruvate <=> L-Cysteine. L-Cysteine + 2-Oxoglutarate <=> Mercaptopyruvate + Glutamate (R00896, EC 2.6.1.1). Catalysed by aspartate aminotransferase: aspB.
  Phosphoenolpyruvate <=> Pyruvate. Nucleoside triphosphate + Pyruvate <=> NDP + Phosphoenolpyruvate (R02320, EC 2.7.1.40). Catalysed by pyruvate kinase: QRY64_19300, pyk.
  Oxaloacetate <=> L-Aspartate. L-Aspartate + H2O + Oxygen <=> Oxaloacetate + Ammonia + Hydrogen peroxide (R00357, EC 1.4.3.16, 1.4.3.2). Catalysed by L-aspartate oxidase: nadB; L-amino-acid oxidase: QRY64_11750, QRY64_12210.
  2-Oxoglutarate <=> Succinyl-CoA. 2-Oxoglutarate + CoA + NAD+ <=> Succinyl-CoA + CO2 + NADH + H+ (R08549, EC 1.2.1.105). Catalysed by 2-oxoglutarate dehydrogenase E1 component: odhA; dihydrolipoyl dehydrogenase: lpdA; 2-oxoglutarate dehydrogenase E2 component (dihydrolipoamide succinyltransferase): odhB.
  D-Glutamate <=> D-Glutamine. D-Glutamine + H2O <=> D-Glutamate + Ammonia (R01579, EC 3.5.1.2). Catalysed by glutaminase: glsA; phosphoribosylformylglycinamidine synthase subunit PurQ / glutaminase: purQ.
  L-Glutamine <=> D-Glutamine (R00579, EC 5.1.1.10). Catalysed by amino-acid racemase: QRY64_13410, QRY64_26725.
  5'-Methylthioadenosine <=> 5'-S-Methyl-5'-thioinosine. 5'-Methylthioadenosine + H2O <=> 5'-S-Methyl-5'-thioinosine + Ammonia (R09660, EC 3.5.4.31). Catalysed by 5-methylthioadenosine/S-adenosylhomocysteine deaminase: QRY64_11430.
  2-Hydroxy-6-oxoocta-2,4,7-trienoate <=> 3-Vinylcatechol. 3-Vinylcatechol + Oxygen <=> 2-Hydroxy-6-oxoocta-2,4,7-trienoate (R05404, EC 1.13.11.2). Catalysed by catechol 2,3-dioxygenase: QRY64_20280, QRY64_24695.
  2-Methylpropanoyl-CoA <=> 2-Methylprop-2-enoyl-CoA. 2-Methylpropanoyl-CoA + Acceptor <=> 2-Methylprop-2-enoyl-CoA + Reduced acceptor (R02661, EC 1.3.8.1). Catalysed by butyryl-CoA dehydrogenase: acdA.
  (S)-3-Hydroxyisobutyrate <=> (S)-Methylmalonate semialdehyde. (S)-3-Hydroxyisobutyrate + NAD+ <=> (S)-Methylmalonate semialdehyde + NADH + H+ (R05066, EC 1.1.1.31). Catalysed by 3-hydroxyisobutyrate dehydrogenase: QRY64_14010.
  (S)-Methylmalonate semialdehyde <=> Propanoyl-CoA. (S)-Methylmalonate semialdehyde + CoA + NAD+ <=> Propanoyl-CoA + CO2 + NADH + H+ (R00935, EC 1.2.1.27). Catalysed by malonate-semialdehyde dehydrogenase (acetylating) / methylmalonate-semialdehyde dehydrogenase: QRY64_01530, QRY64_14015.
  (S)-Methylmalonate semialdehyde <=> Methylmalonate. (S)-Methylmalonate semialdehyde + NAD+ + H2O <=> Methylmalonate + NADH + H+ (R03869, EC 1.2.1.3). Catalysed by aldehyde dehydrogenase (NAD+): QRY64_08855, QRY64_16255, dhaS.
  (S)-Methylmalonate semialdehyde <=> L-3-Aminoisobutanoate. L-3-Aminoisobutanoate + 2-Oxoglutarate <=> (S)-Methylmalonate semialdehyde + L-Glutamate (R04188, EC 2.6.1.22). Catalysed by 4-aminobutyrate aminotransferase / (S)-3-amino-2-methylpropionate transaminase / 5-aminovalerate transaminase: gabT.
  2-Methylpropanoyl-CoA <=> [Dihydrolipoyllysine-residue (2-methylpropanoyl)transferase] S-(2-methylpropanoyl)dihydrolipoyllysine. 2-Methylpropanoyl-CoA + Enzyme N6-(dihydrolipoyl)lysine <=> CoA + [Dihydrolipoyllysine-residue (2-methylpropanoyl)transferase] S-(2-methylpropanoyl)dihydrolipoyllysine (R02662, EC 2.3.1.168). Catalysed by 2-oxoisovalerate dehydrogenase E2 component (dihydrolipoyl transacylase): QRY64_23720.
  Phenylpyruvate <=> 2-Hydroxyphenylacetate. Phenylpyruvate + Oxygen <=> 2-Hydroxyphenylacetate + CO2 (R01372, EC 1.13.11.27). Catalysed by 4-hydroxyphenylpyruvate dioxygenase: hppD.
  D-Phenylalanine <=> Phenylpyruvate. D-Phenylalanine + 2-Oxoglutarate <=> Phenylpyruvate + D-Glutamate (R01582, EC 2.6.1.21). Catalysed by D-alanine transaminase: dat, QRY64_28885.
  L-Phenylalanine <=> Phenylpyruvate. L-Phenylalanine + H2O + Oxygen <=> Phenylpyruvate + Ammonia + Hydrogen peroxide (R00689, EC 1.4.3.2). Catalysed by L-amino-acid oxidase: QRY64_11750, QRY64_12210.
  2-Phenylacetamide <=> Phenylacetic acid. 2-Phenylacetamide + H2O <=> Phenylacetic acid + Ammonia (R02540, EC 3.5.1.4). Catalysed by amidase: QRY64_12500.
  L-Phenylalanine <=> L-Tyrosine. Tetrahydrobiopterin + L-Phenylalanine + Oxygen <=> Dihydrobiopterin + L-Tyrosine + H2O (R01795, EC 1.14.16.1). Catalysed by phenylalanine-4-hydroxylase: QRY64_24685.
  Isoquercitrin <=> Rutin. Rutin + H2O <=> Isoquercitrin + beta-L-Rhamnose (R13063, EC 3.2.1.40). Catalysed by alpha-L-rhamnosidase: QRY64_13475.
  Itaconate <=> Itaconyl-CoA. ATP + Itaconate + CoA <=> ADP + Orthophosphate + Itaconyl-CoA (R02404, EC 6.2.1.5). Catalysed by succinyl-CoA synthetase alpha subunit: sucD; succinyl-CoA synthetase beta subunit: sucC.
  Glycerone phosphate <=> Methylglyoxal. Glycerone phosphate <=> Methylglyoxal + Orthophosphate (R01016, EC 4.2.3.3). Catalysed by methylglyoxal synthase: mgsA (QRY64_10080).
  2-Deoxy-5-keto-D-gluconic acid 6-phosphate <=> 2-Deoxy-5-keto-D-gluconic acid. 2-Deoxy-5-keto-D-gluconic acid + ATP <=> 2-Deoxy-5-keto-D-gluconic acid 6-phosphate + ADP (R05661, EC 2.7.1.92). Catalysed by 5-dehydro-2-deoxygluconokinase: iolC (QRY64_01535).
  GTP <=> Guanosine 3'-diphosphate 5'-triphosphate. ATP + GTP <=> AMP + Guanosine 3'-diphosphate 5'-triphosphate (R00429, EC 2.7.6.5). Catalysed by GTP diphosphokinase / guanosine-3',5'-bis(diphosphate) 3'-diphosphatase: QRY64_16315, relA (QRY64_24935); GTP pyrophosphokinase: QRY64_08495, QRY64_24625.
  Guanosine 3'-diphosphate 5'-triphosphate <=> Guanosine 3',5'-bis(diphosphate). Guanosine 3'-diphosphate 5'-triphosphate + H2O <=> Guanosine 3',5'-bis(diphosphate) + Orthophosphate (R03409, EC 3.6.1.11, 3.6.1.40). Catalysed by exopolyphosphatase / guanosine-5'-triphosphate,3'-diphosphate pyrophosphatase: ppx (QRY64_22865).
  Guanosine 3',5'-bis(diphosphate) <=> GDP. Guanosine 3',5'-bis(diphosphate) + H2O <=> GDP + Diphosphate (R00336, EC 3.1.7.2). Catalysed by GTP diphosphokinase / guanosine-3',5'-bis(diphosphate) 3'-diphosphatase: QRY64_16315, relA.
  GDP <=> GTP. GTP + Pyruvate <=> GDP + Phosphoenolpyruvate (R00430, EC 2.7.1.40). Catalysed by pyruvate kinase: QRY64_19300, pyk.
  Guanosine <=> Guanine. Guanosine + H2O <=> Guanine + D-Ribose (R01677, EC 3.2.2.1). Catalysed by purine nucleosidase: QRY64_00745, QRY64_13060, QRY64_16555, QRY64_20370, QRY64_28380.
  Guanine <=> GMP. GMP + Diphosphate <=> Guanine + 5-Phospho-alpha-D-ribose 1-diphosphate (R01229, EC 2.4.2.22, 2.4.2.8). Catalysed by hypoxanthine phosphoribosyltransferase: hpt (QRY64_02710), hpt (QRY64_27035); xanthine phosphoribosyltransferase: QRY64_10250.
  Xanthosine <=> Xanthine. Xanthosine + H2O <=> Xanthine + D-Ribose (R02143, EC 3.2.2.1). Catalysed by purine nucleosidase: QRY64_00745, QRY64_13060, QRY64_16555, QRY64_20370, QRY64_28380.
  Xanthine <=> Xanthosine 5'-phosphate. Xanthosine 5'-phosphate + Diphosphate <=> Xanthine + 5-Phospho-alpha-D-ribose 1-diphosphate (R02142, EC 2.4.2.22, 2.4.2.8). Catalysed by hypoxanthine phosphoribosyltransferase: hpt; xanthine phosphoribosyltransferase: QRY64_10250.
  Xanthosine 5'-phosphate <=> Xanthosine. Xanthosine 5'-phosphate + H2O <=> Xanthosine + Orthophosphate (R02719, EC 3.1.3.5). Catalysed by 5'-nucleotidase: QRY64_23435; 5'-nucleotidase / UDP-sugar diphosphatase: QRY64_17940.
  Xanthosine <=> Xanthine. Xanthosine + Orthophosphate <=> Xanthine + alpha-D-Ribose 1-phosphate (R02297, EC 2.4.2.1). Catalysed by purine-nucleoside phosphorylase: QRY64_23365; purine-nucleoside phosphorylase: deoD.
  dGTP <=> dGMP. dGTP + H2O <=> dGMP + Diphosphate (R01855, EC 3.6.1.-). Catalysed by XTP/dITP diphosphohydrolase: QRY64_25345.
  Deoxyguanosine <=> dGMP. ATP + Deoxyguanosine <=> ADP + dGMP (R01967, EC 2.7.1.113). Catalysed by deoxyguanosine kinase: QRY64_02450.
  Deoxyguanosine <=> dGMP. dGMP + H2O <=> Deoxyguanosine + Orthophosphate (R01968, EC 3.1.3.5). Catalysed by 5'-nucleotidase: QRY64_23435; 5'-nucleotidase / UDP-sugar diphosphatase: QRY64_17940.
  Deoxyguanosine <=> Guanine. Deoxyguanosine + Orthophosphate <=> Guanine + 2-Deoxy-D-ribose 1-phosphate (R01969, EC 2.4.2.1). Catalysed by purine-nucleoside phosphorylase: QRY64_23365; purine-nucleoside phosphorylase: deoD.
  GTP <=> dGTP. GTP + Formate <=> dGTP + CO2 + H2O (R11633, EC 1.1.98.6). Catalysed by ribonucleoside-triphosphate reductase (formate): QRY64_20630.
  Dihydrofolate <=> Folate. Dihydrofolate + NAD+ <=> Folate + NADH + H+ (R02235, EC 1.5.1.3). Catalysed by dihydrofolate reductase: dfrA.
  Folate <=> Tetrahydrofolate. Tetrahydrofolate + 2 NAD+ <=> Folate + 2 NADH + 2 H+ (R00937, EC 1.5.1.3). Catalysed by dihydrofolate reductase: dfrA.
  Folinic acid <=> 5,10-Methenyltetrahydrofolate. ATP + Folinic acid + H+ <=> ADP + Orthophosphate + 5,10-Methenyltetrahydrofolate (R02301, EC 6.3.3.2). Catalysed by 5-formyltetrahydrofolate cyclo-ligase: QRY64_24245.
  Tetrahydrofolate <=> 10-Formyltetrahydrofolate. L-Methionyl-tRNA + 10-Formyltetrahydrofolate <=> Tetrahydrofolate + N-Formylmethionyl-tRNA (R03940, EC 2.1.2.9). Catalysed by methionyl-tRNA formyltransferase: fmt (QRY64_22220).
  Tetrahydrofolate <=> 5,10-Methenyltetrahydrofolate. 5'-Phosphoribosylglycinamide + 5,10-Methenyltetrahydrofolate + H2O <=> 5'-Phosphoribosyl-N-formylglycinamide + Tetrahydrofolate (R04326, EC 2.1.2.2). Catalysed by phosphoribosylglycinamide formyltransferase 1: purN.
  Folate <=> Tetrahydrofolate. Tetrahydrofolate + 2 NADP+ <=> Folate + 2 NADPH + 2 H+ (R00940, EC 1.5.1.3). Catalysed by dihydrofolate reductase: dfrA.
  Dihydrofolate <=> Folate. Dihydrofolate + NADP+ <=> Folate + NADPH + H+ (R02236, EC 1.5.1.3). Catalysed by dihydrofolate reductase: dfrA.
  L-Methionine <=> 4-Methylthio-2-oxobutanoic acid. L-Methionine + H2O + Oxygen <=> 4-Methylthio-2-oxobutanoic acid + Ammonia + Hydrogen peroxide (R00648, EC 1.4.3.2). Catalysed by L-amino-acid oxidase: QRY64_11750, QRY64_12210.
  L-Methionine <=> Methanethiol. O-Acetyl-L-homoserine + Methanethiol <=> L-Methionine + Acetate (R00651, EC 2.5.1.49). Catalysed by O-acetylhomoserine (thiol)-lyase: QRY64_29810.
  Thiosulfate <=> Sulfite. Thiosulfate + Cyanide ion <=> Sulfite + Thiocyanate (R01931, EC 2.8.1.1). Catalysed by thiosulfate/3-mercaptopyruvate sulfurtransferase: QRY64_10290.
  P1,P4-Bis(5'-adenosyl)tetraphosphate <=> ADP. P1,P4-Bis(5'-adenosyl)tetraphosphate + H2O <=> 2 ADP (R00125, EC 3.6.1.41). Catalysed by bis(5'-nucleosyl)-tetraphosphatase (symmetrical): yqeK (QRY64_24565).
  Adenosine <=> Adenine. Adenosine + H2O <=> Adenine + D-Ribose (R01245, EC 3.2.2.1). Catalysed by purine nucleosidase: QRY64_00745, QRY64_13060, QRY64_16555, QRY64_20370, QRY64_28380.
  Adenosine <=> Adenine. Adenosine + Orthophosphate <=> Adenine + alpha-D-Ribose 1-phosphate (R01561, EC 2.4.2.1). Catalysed by purine-nucleoside phosphorylase: QRY64_23365; purine-nucleoside phosphorylase: deoD; purine-nucleoside/S-methyl-5'-thioadenosine phosphorylase / adenosine deaminase: pgeF.
  AMP <=> Adenine. AMP + Diphosphate <=> Adenine + 5-Phospho-alpha-D-ribose 1-diphosphate (R00190, EC 2.4.2.7). Catalysed by adenine phosphoribosyltransferase: QRY64_24940.
  dATP <=> dADP. dATP + Pyruvate <=> dADP + Phosphoenolpyruvate (R01138, EC 2.7.1.40). Catalysed by pyruvate kinase: QRY64_19300, pyk.
  dADP <=> dAMP. ATP + dAMP <=> ADP + dADP (R01547, EC 2.7.4.3). Catalysed by adenylate kinase: QRY64_03120.
  dAMP <=> Deoxyadenosine. dAMP + H2O <=> Deoxyadenosine + Orthophosphate (R02088, EC 3.1.3.5). Catalysed by 5'-nucleotidase: QRY64_23435; 5'-nucleotidase / UDP-sugar diphosphatase: QRY64_17940.
  Deoxyadenosine <=> Adenine. Deoxyadenosine + Orthophosphate <=> Adenine + 2-Deoxy-D-ribose 1-phosphate (R02557, EC 2.4.2.1). Catalysed by purine-nucleoside phosphorylase: QRY64_23365; purine-nucleoside phosphorylase: deoD.
  dAMP <=> Deoxyadenosine. ATP + Deoxyadenosine <=> ADP + dAMP (R02089, EC 2.7.1.76). Catalysed by deoxyadenosine/deoxycytidine kinase: QRY64_02445.
  ATP <=> dATP. ATP + Formate <=> dATP + CO2 + H2O (R11634, EC 1.1.98.6). Catalysed by ribonucleoside-triphosphate reductase (formate): QRY64_20630.
  Dimethyl sulfone <=> Methanesulfonic acid. Dimethyl sulfone + 2 Reduced FMN + 2 Oxygen <=> Methanesulfonic acid + Formaldehyde + 2 FMN + 2 H2O (R10203, EC 1.14.14.35). Catalysed by dimethylsulfone monooxygenase: QRY64_07435.
  Methanesulfonic acid <=> Sulfite. Methanesulfonic acid + Reduced FMN + Oxygen <=> FMN + Sulfite + H2O + Formaldehyde (R10206, EC 1.14.14.34, 1.14.14.5). Catalysed by alkanesulfonate monooxygenase: ssuD (QRY64_16670).
  L-Methionine <=> Methanethiol. L-Methionine + H2O <=> Methanethiol + Ammonia + 2-Oxobutanoate (R00654, EC 4.4.1.11). Catalysed by methionine-gamma-lyase: megL (QRY64_26195).
  L-Methionine <=> L-Methionine S-oxide. L-Methionine + Thioredoxin disulfide + H2O <=> L-Methionine S-oxide + Thioredoxin (R02025, EC 1.8.4.14). Catalysed by L-methionine (R)-S-oxide reductase: QRY64_26190.
  Cob(I)yrinate a,c diamide <=> Adenosyl cobyrinate a,c diamide. Cob(I)yrinate a,c diamide + ATP <=> Adenosyl cobyrinate a,c diamide + Triphosphate (R05220, EC 2.5.1.17). Catalysed by cob(I)alamin adenosyltransferase: QRY64_09805.
  1-(5'-Phosphoribosyl)-5-amino-4-imidazolecarboxamide <=> 5-Amino-4-imidazolecarboxyamide. 1-(5'-Phosphoribosyl)-5-amino-4-imidazolecarboxamide + Diphosphate <=> 5-Amino-4-imidazolecarboxyamide + 5-Phospho-alpha-D-ribose 1-diphosphate (R04378, EC 2.4.2.7). Catalysed by adenine phosphoribosyltransferase: QRY64_24940.
  Inosine <=> Hypoxanthine. Inosine + H2O <=> Hypoxanthine + D-Ribose (R01770, EC 3.2.2.1). Catalysed by purine nucleosidase: QRY64_00745, QRY64_13060, QRY64_16555, QRY64_20370, QRY64_28380.
  Hypoxanthine <=> Adenine. Adenine + H2O <=> Hypoxanthine + Ammonia (R01244, EC 3.5.4.2). Catalysed by adenine deaminase: QRY64_17225.
  Hypoxanthine <=> Deoxyinosine. Deoxyinosine + Orthophosphate <=> Hypoxanthine + 2-Deoxy-D-ribose 1-phosphate (R02748, EC 2.4.2.1). Catalysed by purine-nucleoside phosphorylase: QRY64_23365; purine-nucleoside phosphorylase: deoD.
  IMP <=> Hypoxanthine. IMP + Diphosphate <=> Hypoxanthine + 5-Phospho-alpha-D-ribose 1-diphosphate (R01132, EC 2.4.2.8). Catalysed by hypoxanthine phosphoribosyltransferase: hpt.
  IMP <=> GMP. IMP + Ammonia + NADP+ <=> GMP + NADPH + H+ (R01134, EC 1.7.1.7). Catalysed by GMP reductase: guaC (QRY64_30050).
  Dimethylallyl diphosphate <=> tRNA containing 6-isopentenyladenosine. Dimethylallyl diphosphate + tRNA adenine <=> Diphosphate + tRNA containing 6-isopentenyladenosine (R01122, EC 2.5.1.75). Catalysed by tRNA dimethylallyltransferase: miaA (QRY64_21175).
  3-Methyl-2-oxobutanoic acid <=> L-Valine. L-Valine + H2O + NAD+ <=> 3-Methyl-2-oxobutanoic acid + Ammonia + NADH + H+ (R01434, EC 1.4.1.9). Catalysed by leucine dehydrogenase: QRY64_23745.
  3-Methyl-2-oxobutanoic acid <=> [Dihydrolipoyllysine-residue (2-methylpropanoyl)transferase] S-(2-methylpropanoyl)dihydrolipoyllysine. 3-Methyl-2-oxobutanoic acid + Enzyme N6-(lipoyl)lysine <=> [Dihydrolipoyllysine-residue (2-methylpropanoyl)transferase] S-(2-methylpropanoyl)dihydrolipoyllysine + CO2 (R01701, EC 1.2.4.4). Catalysed by 2-oxoisovalerate dehydrogenase E1 component subunit alpha: bfmBAA; 2-oxoisovalerate dehydrogenase E1 component subunit beta: bfmBAB.
  2-Oxobutanoate <=> Propanoyl-CoA. 2-Oxobutanoate + CoA <=> Propanoyl-CoA + Formate (R06987, EC 2.3.1.54). Catalysed by formate C-acetyltransferase: pflB.
  2-Oxobutanoate <=> 2-(alpha-Hydroxypropyl)thiamine diphosphate. 2-Oxobutanoate + Thiamin diphosphate <=> 2-(alpha-Hydroxypropyl)thiamine diphosphate + CO2 (R10996, EC 1.2.4.4). Catalysed by 2-oxoisovalerate dehydrogenase E1 component subunit alpha: bfmBAA; 2-oxoisovalerate dehydrogenase E1 component subunit beta: bfmBAB.
  2-(alpha-Hydroxypropyl)thiamine diphosphate <=> Enzyme N6-(S-propyldihydrolipoyl)lysine. 2-(alpha-Hydroxypropyl)thiamine diphosphate + Enzyme N6-(lipoyl)lysine <=> Enzyme N6-(S-propyldihydrolipoyl)lysine + Thiamin diphosphate (R10997, EC 1.2.4.4). Catalysed by 2-oxoisovalerate dehydrogenase E1 component subunit alpha: bfmBAA; 2-oxoisovalerate dehydrogenase E1 component subunit beta: bfmBAB.
  (S)-3-Methyl-2-oxopentanoic acid <=> L-Isoleucine. L-Isoleucine + NAD+ + H2O <=> (S)-3-Methyl-2-oxopentanoic acid + Ammonia + NADH + H+ (R02196, EC 1.4.1.9). Catalysed by leucine dehydrogenase: QRY64_23745.
  (S)-3-Methyl-2-oxopentanoic acid <=> [Dihydrolipoyllysine-residue (2-methylpropanoyl)transferase] S-(2-methylbutanoyl)dihydrolipoyllysine. (S)-3-Methyl-2-oxopentanoic acid + Enzyme N6-(lipoyl)lysine <=> [Dihydrolipoyllysine-residue (2-methylpropanoyl)transferase] S-(2-methylbutanoyl)dihydrolipoyllysine + CO2 (R04225, EC 1.2.4.4). Catalysed by 2-oxoisovalerate dehydrogenase E1 component subunit alpha: bfmBAA; 2-oxoisovalerate dehydrogenase E1 component subunit beta: bfmBAB.
  (S)-2-Methylbutanoyl-CoA <=> [Dihydrolipoyllysine-residue (2-methylpropanoyl)transferase] S-(2-methylbutanoyl)dihydrolipoyllysine. (S)-2-Methylbutanoyl-CoA + Enzyme N6-(dihydrolipoyl)lysine <=> CoA + [Dihydrolipoyllysine-residue (2-methylpropanoyl)transferase] S-(2-methylbutanoyl)dihydrolipoyllysine (R03174, EC 2.3.1.168). Catalysed by 2-oxoisovalerate dehydrogenase E2 component (dihydrolipoyl transacylase): QRY64_23720.
  D-Fructose <=> D-Fructose 6-phosphate. ATP + D-Fructose <=> ADP + D-Fructose 6-phosphate (R00760, EC 2.7.1.4). Catalysed by fructokinase: scrK (QRY64_06215).
  D-Fructose 1-phosphate <=> Glycerone phosphate. D-Fructose 1-phosphate <=> Glycerone phosphate + D-Glyceraldehyde (R02568, EC 4.1.2.13). Catalysed by fructose-bisphosphate aldolase, class II: QRY64_01515, QRY64_29465.
  D-Fructose 1-phosphate <=> D-Fructose 1,6-bisphosphate. ATP + D-Fructose 1-phosphate <=> ADP + D-Fructose 1,6-bisphosphate (R13203, EC 2.7.1.56). Catalysed by 1-phosphofructokinase: pfkB (QRY64_21195).
  D-Mannose <=> D-Mannose 6-phosphate. Protein N(pi)-phospho-L-histidine + D-Mannose <=> Protein histidine + D-Mannose 6-phosphate (R02630, EC 2.7.1.191). Catalysed by mannose PTS system EIIBCA component: QRY64_29050.
  D-Fructose <=> D-Fructose 1-phosphate. Protein N(pi)-phospho-L-histidine + D-Fructose <=> Protein histidine + D-Fructose 1-phosphate (R03232, EC 2.7.1.202). Catalysed by fructose PTS system EIIBC or EIIC component: QRY64_21190.
  beta-D-Glucose <=> beta-D-Glucose 6-phosphate. ATP + beta-D-Glucose <=> ADP + beta-D-Glucose 6-phosphate (R01600, EC 2.7.1.2). Catalysed by glucokinase: glcK.
  alpha-D-Glucose <=> Dextrin. Dextrin + H2O <=> D-Glucose + Dextrin (R01791, EC 3.2.1.10). Catalysed by oligo-1,6-glucosidase: malL (QRY64_22980).
  alpha-D-Glucose 6-phosphate <=> alpha-D-Glucose. Protein N(pi)-phospho-L-histidine + D-Glucose <=> Protein histidine + alpha-D-Glucose 6-phosphate (R02738, EC 2.7.1.199). Catalysed by sugar PTS system EIIA component: QRY64_29375; glucose PTS system EIICBA or EIICB component: ptsG (QRY64_23165).
  CTP <=> CMP. CTP + H2O <=> CMP + Diphosphate (R00515, EC 3.6.1.-). Catalysed by nucleoside triphosphate pyrophosphatase: QRY64_25165.
  CMP <=> Cytidine. CMP + H2O <=> Cytidine + Orthophosphate (R00511, EC 3.1.3.5). Catalysed by 5'-nucleotidase: QRY64_23435; 5'-nucleotidase / UDP-sugar diphosphatase: QRY64_17940.
  Cytidine <=> Uridine. Cytidine + H2O <=> Uridine + Ammonia (R01878, EC 3.5.4.5). Catalysed by cytidine deaminase: QRY64_11595, QRY64_16370, QRY64_19945, QRY64_24415.
  Cytidine <=> Cytosine. Cytidine + Orthophosphate <=> Cytosine + alpha-D-Ribose 1-phosphate (R02296, EC 2.4.2.2). Catalysed by pyrimidine-nucleoside phosphorylase: QRY64_11590, QRY64_23360.
  CMP <=> Cytidine. ATP + Cytidine <=> ADP + CMP (R00513, EC 2.7.1.48). Catalysed by uridine kinase: QRY64_17130, QRY64_18180, udk (QRY64_24795).
  CMP <=> Cytidine. UTP + Cytidine <=> UDP + CMP (R00516). Catalysed by uridine kinase: QRY64_17130, QRY64_18180, udk.
  CMP <=> Cytidine. GTP + Cytidine <=> GDP + CMP (R00517, EC 2.7.1.48). Catalysed by uridine kinase: QRY64_17130, QRY64_18180, udk.
  CMP <=> Cytidine. dATP + Cytidine <=> dADP + CMP (R01548). Catalysed by uridine kinase: QRY64_17130, QRY64_18180, udk.
  CMP <=> Cytidine. dGTP + Cytidine <=> dGDP + CMP (R02091). Catalysed by uridine kinase: QRY64_17130, QRY64_18180, udk.
  CMP <=> Cytidine. dCTP + Cytidine <=> dCDP + CMP (R02371). Catalysed by uridine kinase: QRY64_17130, QRY64_18180, udk.
  CMP <=> Cytidine. dUTP + Cytidine <=> dUDP + CMP (R02372). Catalysed by uridine kinase: QRY64_17130, QRY64_18180, udk.
  CDP <=> CMP. ATP + CMP <=> ADP + CDP (R00512, EC 2.7.4.25). Catalysed by CMP/dCMP kinase: cmk (QRY64_09900).
  dUDP <=> dUMP. ATP + dUMP <=> ADP + dUDP (R02098, EC 2.7.4.9). Catalysed by dTMP kinase: tmk.
  dUMP <=> dCMP. dCMP + H2O <=> dUMP + Ammonia (R01663, EC 3.5.4.12). Catalysed by dCMP deaminase: QRY64_24540.
  dUTP <=> UTP. UTP + Formate <=> dUTP + CO2 + H2O (R11635, EC 1.1.98.6). Catalysed by ribonucleoside-triphosphate reductase (formate): QRY64_20630.
  CTP <=> dCTP. CTP + Formate <=> dCTP + CO2 + H2O (R11636, EC 1.1.98.6). Catalysed by ribonucleoside-triphosphate reductase (formate): QRY64_20630.
  L-Lysine <=> (3S)-3,6-Diaminohexanoate (R00461, EC 5.4.3.2). Catalysed by lysine 2,3-aminomutase: ablA (QRY64_13775).
  D-Lysine <=> 6-Amino-2-oxohexanoate. D-Lysine + 2-Oxo acid <=> 6-Amino-2-oxohexanoate + D-Amino acid (R02851, EC 2.6.1.21). Catalysed by D-alanine transaminase: dat, QRY64_28885.
  L-Serine <=> D-Serine (R00589, EC 5.1.1.10). Catalysed by amino-acid racemase: QRY64_13410, QRY64_26725.
  D-Serine <=> Pyruvate. D-Serine <=> Pyruvate + Ammonia (R00221, EC 4.3.1.18). Catalysed by D-serine dehydratase: QRY64_11080.
  L-Serine <=> Dehydroalanine. L-Serine <=> Dehydroalanine + H2O (R00590, EC 4.3.1.17). Catalysed by L-serine dehydratase: sdaAA, QRY64_18700, sdaAB.
  L-Serine <=> 5,10-Methylenetetrahydromethanopterin. L-Serine + 5,6,7,8-Tetrahydromethanopterin <=> 5,10-Methylenetetrahydromethanopterin + Glycine + H2O (R09099, EC 2.1.2.1). Catalysed by glycine hydroxymethyltransferase: glyA.
  Chitin <=> N-Acetyl-D-glucosamine. Chitin + H2O <=> N-Acetyl-D-glucosamine + Chitin (R01206, EC 3.2.1.14). Catalysed by chitinase: QRY64_04535, QRY64_21225.
  Chitin <=> Chitosan. Chitin + n H2O <=> Chitosan + n Acetate (R02333, EC 3.5.1.41). Catalysed by chitin deacetylase: QRY64_00705.
  Chitin <=> Chitobiose. Chitin + H2O <=> Chitobiose + Chitin (R02334, EC 3.2.1.14). Catalysed by chitinase: QRY64_04535, QRY64_21225.
  Uroporphyrinogen I <=> Coproporphyrinogen I. Uroporphyrinogen I <=> Coproporphyrinogen I + 4 CO2 (R04972, EC 4.1.1.37). Catalysed by uroporphyrinogen decarboxylase: hemE.
  Heme <=> Heme O. Heme + H2O + trans,trans-Farnesyl diphosphate <=> Heme O + Diphosphate (R07411, EC 2.5.1.141). Catalysed by heme o synthase: ctaB (QRY64_22610).
  Heme O <=> Heme A. Heme O + H2O + 2 Acceptor <=> Heme A + 2 Reduced acceptor (R07412, EC 1.17.99.9). Catalysed by heme a synthase: ctaA (QRY64_22615).
  L-Proline <=> Hydroxyproline. L-Proline + 2-Oxoglutarate + Oxygen <=> Hydroxyproline + Succinate + CO2 (R01252, EC 1.14.11.2). Catalysed by prolyl 4-hydroxylase: QRY64_24105.
  Hydroxyproline <=> L-1-Pyrroline-3-hydroxy-5-carboxylate. Hydroxyproline + NAD+ <=> L-1-Pyrroline-3-hydroxy-5-carboxylate + NADH + H+ (R03291, EC 1.5.1.2). Catalysed by pyrroline-5-carboxylate reductase: proC, proI.
  Hydroxyproline <=> L-1-Pyrroline-3-hydroxy-5-carboxylate. Hydroxyproline + NADP+ <=> L-1-Pyrroline-3-hydroxy-5-carboxylate + NADPH + H+ (R03293, EC 1.5.1.2). Catalysed by pyrroline-5-carboxylate reductase: proC, proI.
  L-Proline <=> D-Proline (R01255, EC 5.1.1.4). Catalysed by proline racemase: QRY64_06885, QRY64_16270.
  alpha-D-Ribose 1-phosphate <=> D-Ribose 5-phosphate (R01057, EC 5.4.2.2, 5.4.2.7). Catalysed by phosphoglucomutase: QRY64_27550; phosphopentomutase: deoB (QRY64_23370).
  UMP <=> UTP. UTP + H2O <=> UMP + Diphosphate (R00662, EC 3.6.1.-). Catalysed by nucleoside triphosphate pyrophosphatase: QRY64_25165.
  UMP <=> Uridine. UMP + H2O <=> Uridine + Orthophosphate (R00963, EC 3.1.3.5). Catalysed by 5'-nucleotidase: QRY64_23435; 5'-nucleotidase / UDP-sugar diphosphatase: QRY64_17940.
  UMP <=> Uracil. UMP + Diphosphate <=> Uracil + 5-Phospho-alpha-D-ribose 1-diphosphate (R00966, EC 2.4.2.9). Catalysed by uracil phosphoribosyltransferase: upp (QRY64_29350); pyrimidine operon attenuation protein / uracil phosphoribosyltransferase: pyrR (QRY64_22345).
  UMP <=> Uridine. UTP + Uridine <=> UDP + UMP (R00967). Catalysed by uridine kinase: QRY64_17130, QRY64_18180, udk.
  UMP <=> Uridine. GTP + Uridine <=> GDP + UMP (R00968, EC 2.7.1.48). Catalysed by uridine kinase: QRY64_17130, QRY64_18180, udk.
  UMP <=> Uridine. ITP + Uridine <=> IDP + UMP (R00970). Catalysed by uridine kinase: QRY64_17130, QRY64_18180, udk.
  UMP <=> Uridine. dGTP + Uridine <=> dGDP + UMP (R01880). Catalysed by uridine kinase: QRY64_17130, QRY64_18180, udk.
  UMP <=> Uridine. dTTP + Uridine <=> dTDP + UMP (R02097). Catalysed by uridine kinase: QRY64_17130, QRY64_18180, udk.
  UMP <=> Uridine. dCTP + Uridine <=> dCDP + UMP (R02327). Catalysed by uridine kinase: QRY64_17130, QRY64_18180, udk.
  UMP <=> Uridine. dUTP + Uridine <=> dUDP + UMP (R02332). Catalysed by uridine kinase: QRY64_17130, QRY64_18180, udk.
  Thiamin diphosphate <=> Thiamin monophosphate. Thiamin diphosphate + H2O <=> Thiamin monophosphate + Orthophosphate (R00615, EC 3.6.1.-). Catalysed by ribosome biogenesis GTPase / thiamine phosphate phosphatase: rsgA.

Name of this pathway: Metabolic pathways - Bacillus albus
KEGG pathway balu01100
